# De Novo Triacylglycerol Biosynthesis TG(18:1(11Z)/22:6(4Z,7Z,10Z,13Z,16Z,19Z)/22:6(4Z,7Z,10Z,13Z,16Z,19Z)) (SMP0075120, PW076136)

Organism: Bos taurus
Category: Metabolite Pathway / Metabolic
Propagated by homology from SMP0022136

## Reactions
1. NADH + Dihydroxyacetone phosphate + Hydrogen Ion => NAD + Glycerol 3-phosphate; enzyme: Glycerol-3-phosphate dehydrogenase [NAD(+)], cytoplasmic (GPD1)
2. Glycerol 3-phosphate + cis-Vaccenoyl-CoA => Coenzyme A + LPA(18:1(11Z)/0:0); enzyme: Dihydroxyacetone phosphate acyltransferase (GNPAT)
3. Transport: LPA(18:1(11Z)/0:0) [Mitochondrial Outer Membrane] => LPA(18:1(11Z)/0:0) [Endoplasmic Reticulum Membrane]
4. Docosahexaenoyl-CoA + LPA(18:1(11Z)/0:0) => Coenzyme A + PA(18:1(11Z)/22:6(4Z,7Z,10Z,13Z,16Z,19Z)); enzyme: 1-acyl-sn-glycerol-3-phosphate acyltransferase alpha (AGPAT1)
5. Water + PA(18:1(11Z)/22:6(4Z,7Z,10Z,13Z,16Z,19Z)) => DG(18:1(11Z)/22:6(4Z,7Z,10Z,13Z,16Z,19Z)/0:0) + Phosphate; enzyme: Lipin 1 (LPIN1)
6. Docosahexaenoyl-CoA + DG(18:1(11Z)/22:6(4Z,7Z,10Z,13Z,16Z,19Z)/0:0) => Coenzyme A + TG(18:1(11Z)/22:6(4Z,7Z,10Z,13Z,16Z,19Z)/22:6(4Z,7Z,10Z,13Z,16Z,19Z)); enzyme: Diacylglycerol O-acyltransferase 1 (DGAT1)

## Linked pathways
Glycolysis via Dihydroxyacetone phosphate

## Proteins
Glycerol-3-phosphate dehydrogenase [NAD(+)], cytoplasmic (GPD1, Q5EA88); Dihydroxyacetone phosphate acyltransferase (GNPAT, A4IF87); Lipin 1 (LPIN1, E1BPE8); Diacylglycerol O-acyltransferase 1 (DGAT1, Q8MK44); 1-acyl-sn-glycerol-3-phosphate acyltransferase alpha (AGPAT1, Q95JH2)

## Metabolites
Coenzyme A; DG(18:1(11Z)/22:6(4Z,7Z,10Z,13Z,16Z,19Z)/0:0); Dihydroxyacetone phosphate; Docosahexaenoyl-CoA; Glycerol 3-phosphate; Hydrogen Ion; LPA(18:1(11Z)/0:0); NAD; NADH; PA(18:1(11Z)/22:6(4Z,7Z,10Z,13Z,16Z,19Z)); Phosphate; TG(18:1(11Z)/22:6(4Z,7Z,10Z,13Z,16Z,19Z)/22:6(4Z,7Z,10Z,13Z,16Z,19Z)); Water; cis-Vaccenoyl-CoA

## Description
A triglyceride (TG, triacylglycerol, TAG, or triacylglyceride) is an ester derived from glycerol and three fatty acids. Triglycerides are the main constituents of body fat in humans and other animals, as well as vegetable fat. They are also present in the blood to enable the bidirectional transference of adipose fat and blood glucose from the liver, and are a major component of human skin oils (Wikipedia). De novo biosynthesis of triglycerides is also known as the phosphatidic acid pathway, and it is mainly associated with the liver and adipose tissue. All membrane-localized enzymes are coloured dark green in the image. First, dihydroxyacetone phosphate (or glycerone phosphate) from glycolysis is used by the cytosolic enzyme glycerol-3-phosphate dehydrogenase [NAD(+)] to synthesize sn-glycerol 3-phosphate. Second, the mitochondrial outer membrane enzyme glycerol-3-phosphate acyltransferase esterifies an acyl-group to the sn-1 position of sn-glycerol 3-phosphate to form 1-acyl-sn-glycerol 3-phosphate (lysophosphatidic acid or LPA). The next three steps are localized to the endoplasmic reticulum membrane. The enzyme 1-acyl-sn-glycerol-3-phosphate acyltransferase converts LPA into phosphatidic acid (1,2-diacyl-sn-glycerol 3-phosphate) by esterifying an acyl-group to the sn-2 position of the glycerol backbone. Next, magnesium-dependent phosphatidate phosphatase catalyzes the conversion of phosphatidic acid into diacylglycerol. Last, the enzyme diacylglycerol O-acyltransferase synthesizes triacylglycerol from diacylglycerol and a fatty acyl-CoA.

## References
PMID 8944226, PMID 16305752, PMID 11860120, PMID 19393038, PMID 11827942, PMID 12077321